One subsystem of 1262872.0 (lanl/friendlyNets), a genome-scale metabolic model of Dorea sp. CAG:105: 7 reactions and 17 genes.
The model file names no subsystems; reactions are grouped by the subsystem or pathway that their identifiers have in BiGG, VMH, KEGG or MetaCyc, so a group may be only a fragment of its pathway.

- H+ + D-methylmalonyl-CoA => CO2 + Propionyl-CoA in the cytosol. (S)-methylmalonyl-CoA carboxy-lyase (propanoyl-CoA-forming) (EC 4.1.1.41, 4.1.1.94, 7.2.4.3), encoded by CCX73826.1 or CCX73829.1 or CCX73825.1.
- CoA + 2-Oxobutyrate <=> Formate + Propionyl-CoA in the cytosol. propanoyl-CoA:formate C-propanoyltransferase (EC 2.3.1.-, 2.3.1.54), encoded by CCX74178.1 or CCX73016.1.
- Phosphate + Propionyl-CoA <=> Propionyl phosphate + CoA in the cytosol. propanoyl-CoA:phosphate propanoyltransferase (EC 2.3.1.-, 2.3.1.222, 2.3.1.8), encoded by CCX73771.1.
- Glycerone-phosphate => 2-Oxopropanal + Phosphate in the cytosol. glycerone-phosphate phosphate-lyase (methylglyoxal-forming) (EC 4.2.3.3), encoded by CCX73851.1 or CCX73531.1.
- NADPH + H+ + 2-Oxopropanal <=> Acetol + NADP in the cytosol. aldose reductase (methylglyoxal) (EC 1.1.1.-), encoded by CCX76084.1 or CCX76083.1 or CCX74309.1.
- Propanal + NADH + H+ <=> Optal + NAD in the cytosol. Propane-1,3-diol:NAD+ 1-oxidoreductase (EC 1.1.1.1, 1.1.1.202), encoded by CCX75909.1 or CCX75758.1.
- CoA + 2-Oxobutyrate + 2 Oxidizedferredoxin => CO2 + H+ + Propionyl-CoA + 2 Reducedferredoxin in the cytosol. 2-oxobutanoate:ferredoxin 2-oxidoreductase (CoA-propanoylating) (EC 1.2.7.1, 1.2.7.2), encoded by CCX74457.1 or CCX74456.1 or CCX74458.1 or CCX74451.1.

Genes: CCX73826.1, CCX73829.1, CCX73825.1, CCX74178.1, CCX73016.1, CCX73851.1, CCX73531.1, CCX73771.1, CCX76084.1, CCX76083.1, CCX74309.1, CCX75909.1, CCX75758.1, CCX74457.1, CCX74456.1, CCX74458.1, CCX74451.1

Subsystem: Propanoate metabolism